# O-Antigen nucleotide sugar biosynthesis - Thermosynechococcus sp. CL-1
KEGG pathway thec00541
Organism: Thermosynechococcus sp. CL-1 (Prokaryotes > Bacteria > Cyanobacteriota > Thermosynechococcus)
Derived from the reference map by orthology, which does not show that the pathway is active here.
Only part of this genome's gene assignments is listed here.
Class: Metabolism > Glycan biosynthesis and metabolism

[dTDP-L-Rha biosynthesis, Glc-1P => dTDP-L-Rha (module M00793, complete in this genome)]
Step 1: D-Glucose 1-phosphate => dTDP-glucose. dTTP + D-Glucose 1-phosphate <=> Diphosphate + dTDP-glucose (R02328, EC 2.7.7.24). Catalysed by glucose-1-phosphate thymidylyltransferase: rfbA (FFX45_03840).
Step 2: dTDP-glucose => dTDP-4-oxo-6-deoxy-D-glucose. dTDP-glucose <=> dTDP-4-oxo-6-deoxy-D-glucose + H2O (R06513, EC 4.2.1.46). Catalysed by dTDP-glucose 4,6-dehydratase: rfbB (FFX45_03845).
Step 3: dTDP-4-oxo-6-deoxy-D-glucose <=> dTDP-4-dehydro-beta-L-rhamnose (R06514, EC 5.1.3.13). Catalysed by dTDP-4-dehydrorhamnose 3,5-epimerase: rfbC (FFX45_03835).
Step 4: dTDP-4-dehydro-beta-L-rhamnose => dTDP-L-rhamnose. dTDP-L-rhamnose + NADP+ <=> dTDP-4-dehydro-beta-L-rhamnose + NADPH + H+ (R02777, EC 1.1.1.133). Catalysed by dTDP-4-dehydrorhamnose reductase: rfbD (FFX45_01300).

[UDP-GalNAcA biosynthesis, UDP-GlcNAc => UDP-GalNAcA (module M01036, partly present)]
Step 1: UDP-N-acetyl-alpha-D-glucosamine => UDP-N-acetyl-2-amino-2-deoxy-D-glucuronate. UDP-N-acetyl-alpha-D-glucosamine + 2 NAD+ + H2O <=> UDP-N-acetyl-2-amino-2-deoxy-D-glucuronate + 2 NADH + 2 H+ (R00421, EC 1.1.1.136). Catalysed by UDP-N-acetyl-D-glucosamine/UDP-N-acetyl-D-galactosamine dehydrogenase: tviB (FFX45_09015).
Step 2: UDP-N-acetyl-2-amino-2-deoxy-D-glucuronate <=> UDP-N-acetyl-D-galactosaminuronic acid. Reaction R08706.
Step 3: From the substrate of step 1: UDP-N-acetyl-alpha-D-glucosamine => UDP-N-acetyl-D-galactosamine. Reaction R00418.
Step 4: UDP-N-acetyl-D-galactosamine => UDP-N-acetyl-D-galactosaminuronic acid. UDP-N-acetyl-D-galactosamine + 2 NAD+ + H2O <=> UDP-N-acetyl-D-galactosaminuronic acid + 2 NADH + 2 H+ (R06894, EC 1.1.1.-). Catalysed by UDP-N-acetyl-D-glucosamine/UDP-N-acetyl-D-galactosamine dehydrogenase: tviB.

[Further reactions]
UDP-N-acetyl-alpha-D-glucosamine => UDP-2-acetamido-2,6-dideoxy-beta-L-arabino-hexos-4-ulose. UDP-N-acetyl-alpha-D-glucosamine <=> UDP-2-acetamido-2,6-dideoxy-beta-L-arabino-hexos-4-ulose + H2O (R09697, EC 4.2.1.115). Catalysed by UDP-N-acetylglucosamine 4,6-dehydratase: pseB (FFX45_00730).
Pseudaminic acid => CMP-pseudaminic acid. Pseudaminic acid + CTP <=> CMP-pseudaminic acid + Diphosphate (R09843, EC 2.7.7.81). Catalysed by pseudaminic acid cytidylyltransferase: pseF (FFX45_00695).
D-glycero-beta-D-manno-Heptose 7-phosphate => D-glycero-beta-D-manno-Heptose 1,7-bisphosphate. ATP + D-glycero-beta-D-manno-Heptose 7-phosphate <=> ADP + D-glycero-beta-D-manno-Heptose 1,7-bisphosphate (R05646, EC 2.7.1.167). Catalysed by D-glycero-beta-D-manno-heptose-7-phosphate kinase: rfaE1 (FFX45_07385).
D-glycero-beta-D-manno-Heptose 1-phosphate => ADP-D-glycero-beta-D-manno-heptose. ATP + D-glycero-beta-D-manno-Heptose 1-phosphate <=> Diphosphate + ADP-D-glycero-beta-D-manno-heptose (R05644, EC 2.7.7.70). Catalysed by D-glycero-beta-D-manno-heptose 1-phosphate adenylyltransferase: rfaE2 (FFX45_05920).
GDP-mannose => GDP-4-dehydro-6-deoxy-D-mannose. GDP-mannose <=> GDP-4-dehydro-6-deoxy-D-mannose + H2O (R00888, EC 4.2.1.47). Catalysed by GDPmannose 4,6-dehydratase: FFX45_10120.
UDP-N-acetyl-alpha-D-glucosamine <=> UDP-N-acetyl-D-mannosamine (R00420, EC 5.1.3.14). Catalysed by UDP-N-acetylglucosamine 2-epimerase (non-hydrolysing): FFX45_05060.
D-Mannose 1-phosphate <=> GDP-mannose. GTP + D-Mannose 1-phosphate <=> Diphosphate + GDP-mannose (R00885, EC 2.7.7.13). Catalysed by mannose-1-phosphate guanylyltransferase / phosphomannomutase: FFX45_03725.
N-Acetyl-alpha-D-glucosamine 1-phosphate => UDP-N-acetyl-alpha-D-glucosamine. UTP + N-Acetyl-alpha-D-glucosamine 1-phosphate <=> Diphosphate + UDP-N-acetyl-alpha-D-glucosamine (R00416, EC 2.7.7.23). Catalysed by bifunctional UDP-N-acetylglucosamine pyrophosphorylase / glucosamine-1-phosphate N-acetyltransferase: glmU (FFX45_06505).

[Modules complete in this genome]
dTDP-L-Rha biosynthesis, Glc-1P => dTDP-L-Rha (M00793)
